v4.1.2 (Halion1/dFBA-Y.lipo): Transport, lipid particle
Organism: Yarrowia lipolytica
3 reactions.

1. diglyceride transport, cytoplasm-lipid particle
   diglyceride [cytoplasm] <-> diglyceride [lipid particle]
   Note: Collapsed lipid metabolism

2. linoleoyl-CoA transport, cytoplasm-lipid particle
   linoleoyl-CoA [cytoplasm] <-> linoleoyl-CoA [lipid particle]
   Note: Manual curation from iYali4

3. octadecenoate (n-C18:1) transport
   linoleate [cytoplasm] <-> linoleate [lipid particle]
   Note: Manual curation from iYali4